Arginine Biosynthesis in Thermotoga maritima MSB8
Subsystem of Result_T_maritima_iTZ479 (ankueken/SCC), a genome-scale metabolic model of Thermotoga maritima MSB8. It holds 13 reactions and 7 genes.

- N-Acetyl-L-glutamate + ATP -> N-Acetyl-L-glutamyl 5-phosphate + ADP in the cytosol. acetylglutamate kinase (EC 2.7.2.8), encoded by TM_1784.
- N-Acetyl-L-glutamyl 5-phosphate + H+ + NADPH -> N-Acetyl-L-glutamate 5-semialdehyde + NADP+ + Phosphate in the cytosol. N-acetyl-g-glutamyl-phosphate reductase (EC 1.2.1.38), encoded by TM_1782.
- N-Acetyl-L-glutamate 5-semialdehyde + L-Glutamate -> N2-Acetyl-L-ornithine + 2-Oxoglutarate in the cytosol. acetylornithine transaminase (EC 2.6.1.11), encoded by TM_1785.
- N2-Acetyl-L-ornithine + 2-Oxoglutarate -> N-Acetyl-L-glutamate 5-semialdehyde + L-Glutamate in the cytosol. acetylornithine transaminase (EC 2.6.1.11), encoded by TM_1785.
- N-Acetyl-L-glutamate 5-semialdehyde + NADP+ + Phosphate -> N-Acetyl-L-glutamyl 5-phosphate + H+ + NADPH in the cytosol. N-acetyl-g-glutamyl-phosphate reductase (EC 1.2.1.38), encoded by TM_1782.
- N2-Acetyl-L-ornithine + L-Glutamate -> N-Acetyl-L-glutamate + Ornithine in the cytosol. ornithine transacetylase (EC 2.3.1.35), encoded by TM_1783.
- N-Acetyl-L-glutamate + Ornithine -> N2-Acetyl-L-ornithine + L-Glutamate in the cytosol. ornithine transacetylase (EC 2.3.1.35), encoded by TM_1783.
- Carbamoyl phosphate + Ornithine -> L-Citrulline + H+ + Phosphate in the cytosol. ornithine carbamoyltransferase (EC 2.1.3.3), encoded by TM_1097.
- L-Aspartate + ATP + L-Citrulline -> AMP + N(omega)-(L-Arginino)succinate + H+ + Diphosphate in the cytosol. argininosuccinate synthase, reversible, encoded by TM_1780.
- N(omega)-(L-Arginino)succinate -> L-Arginine + Fumarate in the cytosol. argininosuccinate lyase (EC 4.3.2.1), encoded by TM_1781.
- L-Arginine + Fumarate -> N(omega)-(L-Arginino)succinate in the cytosol. argininosuccinate lyase (EC 4.3.2.1), encoded by TM_1781.
- AMP + N(omega)-(L-Arginino)succinate + H+ + Diphosphate -> L-Aspartate + ATP + L-Citrulline in the cytosol. argininosuccinate synthase, reversible, encoded by TM_1780.
- L-Citrulline + H+ + Phosphate -> Carbamoyl phosphate + Ornithine in the cytosol. ornithine carbamoyltransferase (EC 2.1.3.3), encoded by TM_1097.